Amino acids and related molecules in Bifidobacterium asteroides PRL2011
Subsystem of Bifidobacterium_asteroides_PRL2011GF (mSoraya/microbial_interactions), a genome-scale metabolic model of Bifidobacterium asteroides PRL2011. It holds 3 reactions.
The model file names no subsystems; reactions are grouped by the subsystem or pathway that their identifiers have in BiGG, VMH, KEGG or MetaCyc, so a group may be only a fragment of its pathway.

1. Acetylornithine deacetylase, EC 3.5.1.14, 3.5.1.16
   N2-Acetyl-L-ornithine + H2O → Acetate + L Ornithine  (cytosol)

2. Ornithine carbamoyltransferase, EC 2.1.3.3
   Carbamoyl phosphate + L Ornithine ⇌ L-Citrulline + H+ + Phosphate  (cytosol)

3. Ornithine transacetylase, EC 2.3.1.35
   N2-Acetyl-L-ornithine + L-Glutamate ⇌ N-Acetyl-L-glutamate + L Ornithine  (cytosol)